Glutamate metabolism in Acinetobacter baumannii AB 2007 16 27 01
Subsystem of AGORA2 Acinetobacter baumannii AB 2007 16 27 01, a genome-scale metabolic model of Acinetobacter baumannii AB 2007 16 27 01, version 2.01. It holds 10 reactions and 13 genes.

reaction | equation | compartment | EC | gene rule | PMID
GLUR: glutamate racemase | D-Glutamate ⇌ L-glutamate | cytosol | 5.1.1.3 | 1221254.3.2736.peg or 1221254.3.3415.peg | -
ALATA_L: L-Alanine Transaminase | 2-Oxoglutarate + L-alanine ⇌ L-glutamate + Pyruvate | cytosol | 2.6.1.2 | 1221254.3.358.peg or 1221254.3.2991.peg | -
GLNS: Glutamine Synthetase | ATP + L-glutamate + Ammonium → ADP + L-glutamine + H+ + phosphate | cytosol | 6.3.1.2 | 1221254.3.2235_18.peg | -
GLUN: glutaminase | L-glutamine + H2O → L-glutamate + Ammonium | cytosol | 1.4.1.13, 1.4.7.1, 3.5.1.2, 3.5.1.38, 4.3.3.6, 6.3.4.2, 6.3.5.2, 6.3.5.4, 6.3.5.5 | 1221254.3.78.peg | -
GLUDy: glutamate dehydrogenase (NADP) | L-glutamate + H2O + NADP+ ⇌ 2-Oxoglutarate + H+ + NADPH + Ammonium | cytosol | 1.4.1.4 | 1221254.3.7_8.peg | -
ABTA: 4-aminobutyrate transaminase | 4-Aminobutanoate + 2-Oxoglutarate → L-glutamate + Succinic semialdehyde | cytosol | 2.6.1.19 | B750_RS0116870 | -
GLUOX: L-Glutamate:NADP+ oxidoreductase (transaminating) | 2 L-glutamate + NADP+ ⇌ 2-Oxoglutarate + L-glutamine + H+ + NADPH | cytosol | 1.4.1.13 | B750_RS0116355 and B750_RS0116360 | -
GLUSx: glutamate synthase (NADH2) | 2-Oxoglutarate + L-glutamine + H+ + NADH → 2 L-glutamate + NAD+ | cytosol | 1.4.1.13 | 1221254.3.3183_2.peg or 1221254.3.3184_1.peg | -
P5CD: 1-pyrroline-5-carboxylate dehydrogenase | 1-Pyrroline-5-carboxylate + 2 H2O + NAD+ → L-glutamate + H+ + NADH | cytosol | 1.5.1.12 | B750_RS0101450 | -
PUTA3: 1-pyrroline-5-carboxylate dehydrogenase | L-Glutamate 5-semialdehyde + H2O + NAD+ → L-glutamate + 2 H+ + NADH | cytosol | 1.5.1.12 | B750_RS0101450 | -